AGORA2 Enterococcus faecalis TR197: Ubiquinone and other terpenoid-quinone biosynthesis
Organism: Enterococcus faecalis TR197
24 reactions and 10 genes.

1. Chorismate pyruvate lyase (CHRPL), EC 4.1.3.40
   chorismate => 4-hydroxybenzoate + Pyruvate  (cytosol)

2. Hydroxybenzoate octaprenyltransferase (HBZOPT), EC 2.5.1.39
   4-hydroxybenzoate + all-trans-Octaprenyl diphosphate => 3-Octaprenyl-4-hydroxybenzoate + Diphosphate  (cytosol)

3. Octaprenyl-hydroxybenzoate decarboxylase (OPHBDC), EC 4.1.1.-
   3-Octaprenyl-4-hydroxybenzoate + proton => 2-Octaprenylphenol + Carbon dioxide  (cytosol)

4. 2-Octaprenylphenol hydroxylase (anaerobic) (OPHHX3)
   2-Octaprenylphenol + 2 ATP + 3 Water + Nicotinamide adenine dinucleotide => 2-Octaprenyl-6-hydroxyphenol + 2 ADP + 3 proton + Nicotinamide adenine dinucleotide - reduced + 2 hydrogenphosphate  (cytosol)

5. 2-octaprenyl-6-hydroxyphenol methylase (OHPHM), EC 2.1.1.222, 2.1.1.64
   2-Octaprenyl-6-hydroxyphenol + S-Adenosyl-L-methionine => 2-Octaprenyl-6-methoxyphenol + S-Adenosyl-L-homocysteine + proton  (cytosol)

6. 2-octaprenyl-6-methoxyphenol hydroxylase (anaerobic) (OMPHHX3), EC 1.14.13.-
   2-Octaprenyl-6-methoxyphenol + 2 ATP + 3 Water + Nicotinamide adenine dinucleotide => 2-Octaprenyl-6-methoxy-1,4-benzoquinol + 2 ADP + 3 proton + Nicotinamide adenine dinucleotide - reduced + 2 hydrogenphosphate  (cytosol)

7. 2-Octaprenyl-6-methoxy-benzoquinol methylase (OMBZLM), EC 2.1.1.201
   2-Octaprenyl-6-methoxy-1,4-benzoquinol + S-Adenosyl-L-methionine => 2-Octaprenyl-3-methyl-6-methoxy- 1,4-benzoquinol + S-Adenosyl-L-homocysteine + proton  (cytosol)

8. 2-Octaprenyl-3-methyl-6-methoxy-1,4-benzoquinol hydroxylase (anaerobic) (OMMBLHX3), EC 1.14.13.-
   2-Octaprenyl-3-methyl-6-methoxy- 1,4-benzoquinol + 2 ATP + 3 Water + Nicotinamide adenine dinucleotide => 2-Octaprenyl-3-methyl-5-hydroxy-6-methoxy-1,4-benzoquinol + 2 ADP + 3 proton + Nicotinamide adenine dinucleotide - reduced + 2 hydrogenphosphate  (cytosol)

9. 3-Dimethylubiquinonol 3-methyltransferase (DMQMT), EC 2.1.1.64
   2-Octaprenyl-3-methyl-5-hydroxy-6-methoxy-1,4-benzoquinol + S-Adenosyl-L-methionine => S-Adenosyl-L-homocysteine + proton + Ubiquinol-8  (cytosol)

10. S-adenosylmethione,2-demthylmenaquinone methyltransferase (menaquinone 7) (AMMQT72)
   S-Adenosyl-L-homocysteine + Menaquinol 7 + Nicotinamide adenine dinucleotide phosphate => 2-Demethylmenaquinone 7 + S-Adenosyl-L-methionine + Nicotinamide adenine dinucleotide phosphate - reduced  (cytosol)

11. 1,4-dihydroxy-2-naphthoate polyprenyltransferase (DHNAOT7), EC 2.5.1.74
   2-Demethylmenaquinone 7 + Carbon dioxide + Nicotinamide adenine dinucleotide - reduced + Diphosphate => 1,4-Dihydroxy-2-naphthoate + all-trans-Heptaprenyl diphosphate + Nicotinamide adenine dinucleotide  (cytosol)

12. 1,4-dihydroxy-2-naphthoate octaprenyltransferase (DHNAOT)
   1,4-Dihydroxy-2-naphthoate + all-trans-Octaprenyl diphosphate => 2-Demethylmenaquinone 8 + Carbon dioxide + proton + Diphosphate  (cytosol)
   Genes: 1169307.3.2176.peg

13. S-adenosylmethione:2-demthylmenaquinone methyltransferase (menaquinone 8) (AMMQT8r)
   2-Demethylmenaquinone 8 + S-Adenosyl-L-methionine <=> S-Adenosyl-L-homocysteine + proton + Menaquinone 8  (cytosol)

14. 1,4-dihydroxy-2-naphthoate octaprenyltransferase (DHNAOT4), EC 2.5.1.74
   1,4-Dihydroxy-2-naphthoate + proton + all-trans-Octaprenyl diphosphate => 2-Demethylmenaquinol 8 + Carbon dioxide + Diphosphate  (cytosol)

15. S-adenosylmethione:2-demthylmenaquinole methyltransferase (menaquinone 8) (AMMQLT8), EC 2.1.1.163
   2-Demethylmenaquinol 8 + S-Adenosyl-L-methionine => S-Adenosyl-L-homocysteine + proton + Menaquinol 8  (cytosol)

16. 2 succinyl 6 hydroxy 2 4 cyclohexadiene 1 carboxylate synthase (2S6HCC), EC 4.2.99.20, 2.2.1.9
   2-Oxoglutarate + proton + Isochorismate <=> 2-Succinyl-6-hydroxy-2,4-cyclohexadiene-1-carboxylate + Carbon dioxide + Pyruvate  (cytosol)

17. O-succinylbenzoate-CoA synthase (SUCBZS), EC 4.2.1.-
   2-Succinyl-6-hydroxy-2,4-cyclohexadiene-1-carboxylate => Water + o-Succinylbenzoate  (cytosol)
   Genes: 1169307.3.461.peg or 1169307.3.963.peg

18. o-succinylbenzoate-CoA ligase (SUCBZL), EC 6.2.1.26
   ATP + Coenzyme A + o-Succinylbenzoate => AMP + Diphosphate + O-Succinylbenzoyl-CoA  (cytosol)
   Genes: 1169307.3.457.peg

19. 1,4-dihydroxy-2-naphthoyl-CoA synthase (DHNAS)
   proton + O-Succinylbenzoyl-CoA => 1,4-Dihydroxy-2-naphthoyl-CoA + Water  (cytosol)
   Genes: WOK_RS06575

20. 1,4-dihydroxy-2-naphthoyl-CoA hydrolase (NCOAH)
   1,4-Dihydroxy-2-naphthoyl-CoA + Water => Coenzyme A + 1,4-Dihydroxy-2-naphthoate + proton  (cytosol)
   Genes: 1169307.3.455.peg

21. naphthoate synthase (NPHS), EC 4.1.3.36
   O-Succinylbenzoyl-CoA => Coenzyme A + 1,4-Dihydroxy-2-naphthoate  (cytosol)
   Genes: 1169307.3.456.peg

22. isochorismate synthase (ICHORS), EC 5.4.99.6
   chorismate <=> Isochorismate  (cytosol)
   Genes: 1169307.3.458.peg

23. 2-succinyl-5-enolpyruvyl-6-hydroxy-3-cyclohexene-1-carboxylic-acid synthase (SEPHCHS), EC 2.2.1.9
   2-Oxoglutarate + proton + Isochorismate => 2-Succinyl-5-enolpyruvyl-6-hydroxy-3-cyclohexene-1-carboxylate + Carbon dioxide  (cytosol)
   Genes: 1169307.3.459.peg

24. 2-succinyl-6-hydroxy-2,4-cyclohexadiene-1-carboxylate synthase (SHCHCS3), EC 4.2.99.20
   2-Succinyl-5-enolpyruvyl-6-hydroxy-3-cyclohexene-1-carboxylate => 2-Succinyl-6-hydroxy-2,4-cyclohexadiene-1-carboxylate + Pyruvate  (cytosol)
   Genes: 1169307.3.460.peg

Genes: 1169307.3.2176.peg, WOK_RS06575, 1169307.3.458.peg, 1169307.3.455.peg, 1169307.3.456.peg, 1169307.3.459.peg, 1169307.3.460.peg, 1169307.3.457.peg, 1169307.3.461.peg, 1169307.3.963.peg